# Cardiolipin Biosynthesis CL(18:2(9Z,12Z)/14:0/18:0/20:3(11Z,14Z,17Z)) (SMP0656478)

Organism: Rattus norvegicus
Category: Metabolite Pathway / Metabolic
Propagated by homology from SMP0216676

## Summary
Cardiolipin (CL) is an important component of the inner mitochondrial membrane where it constitutes about 20% of the total lipid composition. It is essential for the optimal function of numerous enzymes that are involved in mitochondrial energy metabolism (Wikipedia). Cardiolipin biosynthesis occurs mainly in the mitochondria, but there also exists an alternative synthesis route for CDP-diacylglycerol that takes place in the endoplasmic reticulum. This second route may supplement this pathway. All membrane-localized enzymes are coloured dark green in the image. First, dihydroxyacetone phosphate (or glycerone phosphate) from glycolysis is used by the cytosolic enzyme glycerol-3-phosphate dehydrogenase [NAD(+)] to synthesize sn-glycerol 3-phosphate. Second, the mitochondrial outer membrane enzyme glycerol-3-phosphate acyltransferase esterifies an acyl-group to the sn-1 position of sn-glycerol 3-phosphate to form 1-acyl-sn-glycerol 3-phosphate (lysophosphatidic acid or LPA). Third, the enzyme 1-acyl-sn-glycerol-3-phosphate acyltransferase converts LPA into phosphatidic acid (PA or 1,2-diacyl-sn-glycerol 3-phosphate) by esterifying an acyl-group to the sn-2 position of the glycerol backbone. PA is then transferred to the inner mitochondrial membrane to continue cardiolipin synthesis. Fourth, magnesium-dependent phosphatidate cytidylyltransferase catalyzes the conversion of PA into CDP-diacylglycerol. Fifth, CDP-diacylglycerol--glycerol-3-phosphate 3-phosphatidyltransferase synthesizes phosphatidylglycerophosphate (PGP). Sixth, phosphatidylglycerophosphatase and protein-tyrosine phosphatase dephosphorylates PGP to form phosphatidylglycerol (PG). Last, cardiolipin synthase catalyzes the synthesis of cardiolipin by transferring a phosphatidyl group from a second CDP-diacylglycerol to PG. It requires a divalent metal cation cofactor.

## References
PMID 15057822, PMID 22673903, PMID 15489334, PMID 15632090